# Biosynthesis of secondary metabolites - Pseudomonas aeruginosa PA1 (part 1 of 3)
KEGG pathway paep01110
Organism: Pseudomonas aeruginosa PA1 (Prokaryotes > Bacteria > other Gammaproteobacteria > Pseudomonas)
Projected from a reference pathway through KEGG orthologs, so not all of it need apply to this organism.
Class: Pathway map

Valine/isoleucine biosynthesis, pyruvate => valine / 2-oxobutanoate => isoleucine (module M00019, complete in this genome):
1. Pyruvate <=> (S)-2-Acetolactate. (S)-2-Acetolactate + CO2 <=> 2 Pyruvate (R00226, EC 2.2.1.6). Catalysed by acetolactate synthase I/II/III large subunit: PA1S_03920, PA1S_15515, PA1S_18875, PA1S_25475; acetolactate synthase I/III small subunit: ilvH (PA1S_25470).
2. (S)-2-Acetolactate <=> 3-Hydroxy-3-methyl-2-oxobutanoic acid (R05071, EC 1.1.1.86). Catalysed by ketol-acid reductoisomerase: PA1S_25465.
3. 3-Hydroxy-3-methyl-2-oxobutanoic acid <=> (R)-2,3-Dihydroxy-3-methylbutanoate. (R)-2,3-Dihydroxy-3-methylbutanoate + NADP+ <=> 3-Hydroxy-3-methyl-2-oxobutanoic acid + NADPH + H+ (R04440, EC 1.1.1.86). Catalysed by ketol-acid reductoisomerase: PA1S_25465.
- Alternative to steps 2-3: (S)-2-Acetolactate => (R)-2,3-Dihydroxy-3-methylbutanoate. (R)-2,3-Dihydroxy-3-methylbutanoate + NADP+ <=> (S)-2-Acetolactate + NADPH + H+ (R04439, EC 1.1.1.86). Catalysed by ketol-acid reductoisomerase: PA1S_25465.
4. (R)-2,3-Dihydroxy-3-methylbutanoate <=> 3-Methyl-2-oxobutanoic acid. (R)-2,3-Dihydroxy-3-methylbutanoate <=> 3-Methyl-2-oxobutanoic acid + H2O (R04441, EC 4.2.1.9). Catalysed by dihydroxy-acid dehydratase: PA1S_01785.
5. 3-Methyl-2-oxobutanoic acid <=> L-Valine. L-Valine + 2-Oxoglutarate <=> 3-Methyl-2-oxobutanoic acid + L-Glutamate (R01214, EC 2.6.1.42). Catalysed by branched-chain amino acid aminotransferase: PA1S_27185.
6. New starting compound: 2-Oxobutanoate <=> (S)-2-Aceto-2-hydroxybutanoate. Pyruvate + 2-Oxobutanoate <=> (S)-2-Aceto-2-hydroxybutanoate + CO2 (R08648, EC 2.2.1.6). Catalysed by acetolactate synthase I/II/III large subunit: PA1S_03920, PA1S_15515, PA1S_18875, PA1S_25475; acetolactate synthase I/III small subunit: ilvH.
7. (S)-2-Aceto-2-hydroxybutanoate <=> (R)-3-Hydroxy-3-methyl-2-oxopentanoate (R05069, EC 1.1.1.86). Catalysed by ketol-acid reductoisomerase: PA1S_25465.
8. (R)-3-Hydroxy-3-methyl-2-oxopentanoate <=> (R)-2,3-Dihydroxy-3-methylpentanoate. (R)-2,3-Dihydroxy-3-methylpentanoate + NADP+ <=> (R)-3-Hydroxy-3-methyl-2-oxopentanoate + NADPH + H+ (R05068, EC 1.1.1.86). Catalysed by ketol-acid reductoisomerase: PA1S_25465.
9. (R)-2,3-Dihydroxy-3-methylpentanoate <=> (S)-3-Methyl-2-oxopentanoic acid. (R)-2,3-Dihydroxy-3-methylpentanoate <=> (S)-3-Methyl-2-oxopentanoic acid + H2O (R05070, EC 4.2.1.9). Catalysed by dihydroxy-acid dehydratase: PA1S_01785.
10. (S)-3-Methyl-2-oxopentanoic acid <=> L-Isoleucine. L-Isoleucine + 2-Oxoglutarate <=> (S)-3-Methyl-2-oxopentanoic acid + L-Glutamate (R02199, EC 2.6.1.42). Catalysed by branched-chain amino acid aminotransferase: PA1S_27185.

Histidine biosynthesis, PRPP => histidine (module M00026, complete in this genome):
1. 5-Phospho-alpha-D-ribose 1-diphosphate <=> 1-(5-Phospho-D-ribosyl)-ATP. 1-(5-Phospho-D-ribosyl)-ATP + Diphosphate <=> ATP + 5-Phospho-alpha-D-ribose 1-diphosphate (R01071, EC 2.4.2.17). Catalysed by ATP phosphoribosyltransferase: hisG (PA1S_24145); ATP phosphoribosyltransferase regulatory subunit: hisZ (PA1S_26805).
2. 1-(5-Phospho-D-ribosyl)-ATP <=> Phosphoribosyl-AMP. 1-(5-Phospho-D-ribosyl)-ATP + H2O <=> Phosphoribosyl-AMP + Diphosphate (R04035, EC 3.6.1.31). Catalysed by phosphoribosyl-ATP pyrophosphohydrolase: PA1S_27455.
3. Phosphoribosyl-AMP <=> 5-(5-Phospho-D-ribosylaminoformimino)-1-(5-phosphoribosyl)-imidazole-4-carboxamide. Phosphoribosyl-AMP + H2O <=> 5-(5-Phospho-D-ribosylaminoformimino)-1-(5-phosphoribosyl)-imidazole-4-carboxamide (R04037, EC 3.5.4.19). Catalysed by phosphoribosyl-AMP cyclohydrolase: hisI (PA1S_27450).
4. 5-(5-Phospho-D-ribosylaminoformimino)-1-(5-phosphoribosyl)-imidazole-4-carboxamide <=> N-(5'-Phospho-D-1'-ribulosylformimino)-5-amino-1-(5''-phospho-D-ribosyl)-4-imidazolecarboxamide (R04640, EC 5.3.1.16). Catalysed by phosphoribosylformimino-5-aminoimidazole carboxamide ribotide isomerase: PA1S_27825.
5. N-(5'-Phospho-D-1'-ribulosylformimino)-5-amino-1-(5''-phospho-D-ribosyl)-4-imidazolecarboxamide <=> D-erythro-1-(Imidazol-4-yl)glycerol 3-phosphate. N-(5'-Phospho-D-1'-ribulosylformimino)-5-amino-1-(5''-phospho-D-ribosyl)-4-imidazolecarboxamide + L-Glutamine <=> D-erythro-1-(Imidazol-4-yl)glycerol 3-phosphate + 1-(5'-Phosphoribosyl)-5-amino-4-imidazolecarboxamide + L-Glutamate (R04558, EC 4.3.2.10). Catalysed by imidazole glycerol-phosphate synthase subunit HisF: PA1S_27820; imidazole glycerol-phosphate synthase subunit HisH: hisH (PA1S_27835).
6. D-erythro-1-(Imidazol-4-yl)glycerol 3-phosphate <=> 3-(Imidazol-4-yl)-2-oxopropyl phosphate. D-erythro-1-(Imidazol-4-yl)glycerol 3-phosphate <=> 3-(Imidazol-4-yl)-2-oxopropyl phosphate + H2O (R03457, EC 4.2.1.19). Catalysed by imidazoleglycerol-phosphate dehydratase: PA1S_27840.
7. 3-(Imidazol-4-yl)-2-oxopropyl phosphate <=> L-Histidinol phosphate. L-Histidinol phosphate + 2-Oxoglutarate <=> 3-(Imidazol-4-yl)-2-oxopropyl phosphate + L-Glutamate (R03243, EC 2.6.1.9). Catalysed by histidinol-phosphate aminotransferase: PA1S_09555, PA1S_12985, PA1S_24135.
8. L-Histidinol phosphate <=> L-Histidinol. L-Histidinol phosphate + H2O <=> L-Histidinol + Orthophosphate (R03013, EC 3.1.3.15). Catalysed by histidinol-phosphatase (PHP family): PA1S_22450; histidinol-phosphatase: PA1S_01695, PA1S_20170.
9. L-Histidinol <=> L-Histidinal. L-Histidinol + NAD+ <=> L-Histidinal + NADH + H+ (R03012, EC 1.1.1.23). Catalysed by histidinol dehydrogenase: PA1S_24140.
10. L-Histidinal <=> L-Histidine. L-Histidinal + H2O + NAD+ <=> L-Histidine + NADH + H+ (R01163, EC 1.1.1.23). Catalysed by histidinol dehydrogenase: PA1S_24140.

Heme biosynthesis, plants and bacteria, glutamate => heme (module M00121, complete in this genome):
1. L-Glutamate <=> L-Glutamyl-tRNA(Glu). tRNA(Glu) + L-Glutamate + ATP <=> L-Glutamyl-tRNA(Glu) + Diphosphate + AMP (R05578, EC 6.1.1.17). Catalysed by glutamyl-tRNA synthetase: PA1S_09675.
2. L-Glutamyl-tRNA(Glu) <=> (S)-4-Amino-5-oxopentanoate. L-Glutamyl-tRNA(Glu) + NADPH + H+ <=> (S)-4-Amino-5-oxopentanoate + tRNA(Glu) + NADP+ (R04109, EC 1.2.1.70). Catalysed by glutamyl-tRNA reductase: PA1S_25285.
3. (S)-4-Amino-5-oxopentanoate <=> 5-Aminolevulinate. 5-Aminolevulinate <=> (S)-4-Amino-5-oxopentanoate (R02272, EC 5.4.3.8). Catalysed by glutamate-1-semialdehyde 2,1-aminomutase: PA1S_04390, PA1S_04940, PA1S_29805.
4. 5-Aminolevulinate <=> Porphobilinogen. 2 5-Aminolevulinate <=> Porphobilinogen + 2 H2O (R00036, EC 4.2.1.24). Catalysed by porphobilinogen synthase: PA1S_28360.
5. Porphobilinogen <=> Hydroxymethylbilane. 4 Porphobilinogen + H2O <=> Hydroxymethylbilane + 4 Ammonia (R00084, EC 2.5.1.61). Catalysed by hydroxymethylbilane synthase: PA1S_28450.
6. Hydroxymethylbilane <=> Uroporphyrinogen III. Hydroxymethylbilane <=> Uroporphyrinogen III + H2O (R03165, EC 4.2.1.75). Catalysed by uroporphyrinogen-III synthase: PA1S_28445.
7. Uroporphyrinogen III <=> Coproporphyrinogen III. Uroporphyrinogen III <=> Coproporphyrinogen III + 4 CO2 (R03197, EC 4.1.1.37). Catalysed by uroporphyrinogen decarboxylase: hemE (PA1S_27290).
8. Coproporphyrinogen III <=> Protoporphyrinogen IX. Coproporphyrinogen III + Oxygen <=> Protoporphyrinogen IX + 2 CO2 + 2 H2O (R03220, EC 1.3.3.3). Catalysed by coproporphyrinogen III oxidase: PA1S_00120. Alternatively: Coproporphyrinogen III + 2 S-Adenosyl-L-methionine <=> Protoporphyrinogen IX + 2 CO2 + 2 L-Methionine + 2 5'-Deoxyadenosine (R06895, EC 1.3.98.3). Catalysed by oxygen-independent coproporphyrinogen III oxidase: PA1S_18295.
9. Protoporphyrinogen IX => Protoporphyrin. Protoporphyrinogen IX + 3 Acceptor <=> Protoporphyrin + 3 Reduced acceptor (R12605, EC 1.3.99.-). Catalysed by protoporphyrinogen IX oxidase: PA1S_03335.
10. Protoporphyrin <=> Heme. Protoporphyrin + Fe2+ <=> Heme + 2 H+ (R00310, EC 4.98.1.1). Catalysed by protoporphyrin/coproporphyrin ferrochelatase: PA1S_25230.

Riboflavin biosynthesis, plants and bacteria, GTP => riboflavin/FMN/FAD (module M00125, complete in this genome):
1. GTP <=> 2,5-Diamino-6-(5-phospho-D-ribosylamino)pyrimidin-4(3H)-one. GTP + 4 H2O <=> Formate + 2,5-Diamino-6-(5-phospho-D-ribosylamino)pyrimidin-4(3H)-one + 2 Orthophosphate (R00425, EC 3.5.4.25). Catalysed by GTP cyclohydrolase II: PA1S_04595; 3,4-dihydroxy 2-butanone 4-phosphate synthase / GTP cyclohydrolase II: PA1S_04560.
2. 2,5-Diamino-6-(5-phospho-D-ribosylamino)pyrimidin-4(3H)-one <=> 5-Amino-6-(5'-phosphoribosylamino)uracil. 2,5-Diamino-6-(5-phospho-D-ribosylamino)pyrimidin-4(3H)-one + H2O <=> 5-Amino-6-(5'-phosphoribosylamino)uracil + Ammonia (R03459, EC 3.5.4.26). Catalysed by diaminohydroxyphosphoribosylaminopyrimidine deaminase / 5-amino-6-(5-phosphoribosylamino)uracil reductase: PA1S_04550.
3. 5-Amino-6-(5'-phosphoribosylamino)uracil <=> 5-Amino-6-(5'-phospho-D-ribitylamino)uracil. 5-Amino-6-(5'-phospho-D-ribitylamino)uracil + NADP+ <=> 5-Amino-6-(5'-phosphoribosylamino)uracil + NADPH + H+ (R03458, EC 1.1.1.193). Catalysed by diaminohydroxyphosphoribosylaminopyrimidine deaminase / 5-amino-6-(5-phosphoribosylamino)uracil reductase: PA1S_04550.
4. 5-Amino-6-(5'-phospho-D-ribitylamino)uracil <=> 5-Amino-6-(1-D-ribitylamino)uracil. 5-Amino-6-(5'-phospho-D-ribitylamino)uracil + H2O <=> 5-Amino-6-(1-D-ribitylamino)uracil + Orthophosphate (R07280, EC 3.1.3.104). Catalysed by FMN hydrolase / 5-amino-6-(5-phospho-D-ribitylamino)uracil phosphatase: PA1S_28560.
5. New starting compound: D-Ribulose 5-phosphate <=> L-3,4-Dihydroxybutan-2-one 4-phosphate. D-Ribulose 5-phosphate <=> L-3,4-Dihydroxybutan-2-one 4-phosphate + Formate (R07281, EC 4.1.99.12). Catalysed by 3,4-dihydroxy 2-butanone 4-phosphate synthase / GTP cyclohydrolase II: PA1S_04560.
6. 5-Amino-6-(1-D-ribitylamino)uracil + L-3,4-Dihydroxybutan-2-one 4-phosphate <=> 6,7-Dimethyl-8-(D-ribityl)lumazine. 5-Amino-6-(1-D-ribitylamino)uracil + L-3,4-Dihydroxybutan-2-one 4-phosphate <=> 6,7-Dimethyl-8-(D-ribityl)lumazine + 2 H2O + Orthophosphate (R04457, EC 2.5.1.78). Catalysed by 6,7-dimethyl-8-ribityllumazine synthase: ribH (PA1S_04565).
7. 6,7-Dimethyl-8-(D-ribityl)lumazine <=> Riboflavin. 2 6,7-Dimethyl-8-(D-ribityl)lumazine <=> Riboflavin + 5-Amino-6-(1-D-ribitylamino)uracil (R00066, EC 2.5.1.9). Catalysed by riboflavin synthase: PA1S_04555.
8. Riboflavin <=> FMN. ATP + Riboflavin <=> ADP + FMN (R00549, EC 2.7.1.26). Catalysed by riboflavin kinase / FMN adenylyltransferase: PA1S_24730.
9. FMN <=> FAD. ATP + FMN <=> Diphosphate + FAD (R00161, EC 2.7.7.2). Catalysed by riboflavin kinase / FMN adenylyltransferase: PA1S_24730.

Ubiquinone biosynthesis, prokaryotes, chorismate (+ polyprenyl-PP) => ubiquinol (module M00117, complete in this genome):
1. Chorismate <=> 4-Hydroxybenzoate. 4-Hydroxybenzoate + Pyruvate <=> Chorismate (R01302, EC 4.1.3.40). Catalysed by chorismate lyase: PA1S_28940.
2. 4-Hydroxybenzoate + all-trans-Polyprenyl diphosphate <=> 4-Hydroxy-3-polyprenylbenzoate. all-trans-Polyprenyl diphosphate + 4-Hydroxybenzoate <=> 4-Hydroxy-3-polyprenylbenzoate + Diphosphate (R05000, EC 2.5.1.39). Catalysed by 4-hydroxybenzoate polyprenyltransferase: ubiA (PA1S_28945).
3. 4-Hydroxy-3-polyprenylbenzoate <=> 2-Polyprenylphenol. 2-Polyprenylphenol + CO2 <=> 4-Hydroxy-3-polyprenylbenzoate (R04985, EC 4.1.1.98). Catalysed by 4-hydroxy-3-polyprenylbenzoate decarboxylase: PA1S_28330; flavin prenyltransferase: PA1S_04735.
4. 2-Polyprenylphenol <=> 2-Polyprenyl-6-hydroxyphenol. 2-Polyprenylphenol + NADPH + H+ + Oxygen <=> 2-Polyprenyl-6-hydroxyphenol + NADP+ + H2O (R08768, EC 1.14.13.240). Catalysed by 2-polyprenylphenol 6-hydroxylase: PA1S_28250.
5. 2-Polyprenyl-6-hydroxyphenol <=> 2-Polyprenyl-6-methoxyphenol. 2-Polyprenyl-6-hydroxyphenol + S-Adenosyl-L-methionine <=> 2-Polyprenyl-6-methoxyphenol + S-Adenosyl-L-homocysteine (R08769, EC 2.1.1.222). Catalysed by 2-polyprenyl-6-hydroxyphenyl methylase / 3-demethylubiquinone-9 3-methyltransferase: PA1S_09525, PA1S_20455.
6. 2-Polyprenyl-6-methoxyphenol <=> 2-Methoxy-6-all-trans-polyprenyl-1,4-benzoquinol. 2-Polyprenyl-6-methoxyphenol + Oxygen <=> 2-Methoxy-6-all-trans-polyprenyl-1,4-benzoquinol + H2O (R12658, EC 1.14.13.-). Catalysed by 2-octaprenyl-6-methoxyphenol hydroxylase: PA1S_28260.
7. 2-Methoxy-6-all-trans-polyprenyl-1,4-benzoquinol <=> 5-Methoxy-2-methyl-3-(all-trans-polyprenyl)benzene-1,4-diol. S-Adenosyl-L-methionine + 2-Methoxy-6-all-trans-polyprenyl-1,4-benzoquinol <=> S-Adenosyl-L-homocysteine + 5-Methoxy-2-methyl-3-(all-trans-polyprenyl)benzene-1,4-diol (R09737, EC 2.1.1.201). Catalysed by demethylmenaquinone methyltransferase / 2-methoxy-6-polyprenyl-1,4-benzoquinol methylase: ubiE (PA1S_27435).
8. 5-Methoxy-2-methyl-3-(all-trans-polyprenyl)benzene-1,4-diol <=> 3-Demethylubiquinol. 5-Methoxy-2-methyl-3-(all-trans-polyprenyl)benzene-1,4-diol + Reduced acceptor + Oxygen <=> 3-Demethylubiquinol + Acceptor + H2O (R12067, EC 1.14.99.60). Catalysed by 3-demethoxyubiquinol 3-hydroxylase: PA1S_03305.
9. 3-Demethylubiquinol <=> Ubiquinol. S-Adenosyl-L-methionine + 3-Demethylubiquinol <=> S-Adenosyl-L-homocysteine + Ubiquinol (R12657, EC 2.1.1.64). Catalysed by 2-polyprenyl-6-hydroxyphenyl methylase / 3-demethylubiquinone-9 3-methyltransferase: PA1S_09525, PA1S_20455.

Siroheme biosynthesis, glutamyl-tRNA => siroheme (module M00846, complete in this genome):
1. L-Glutamyl-tRNA(Glu) <=> (S)-4-Amino-5-oxopentanoate. Reaction R04109 (PA1S_25285), as in step 2 of module M00121.
2. (S)-4-Amino-5-oxopentanoate <=> 5-Aminolevulinate. Reaction R02272 (PA1S_04390, PA1S_04940, PA1S_29805), as in step 3 of module M00121.
3. 5-Aminolevulinate <=> Porphobilinogen. Reaction R00036 (PA1S_28360), as in step 4 of module M00121.
4. Porphobilinogen <=> Hydroxymethylbilane. Reaction R00084 (PA1S_28450), as in step 5 of module M00121.
5. Hydroxymethylbilane <=> Uroporphyrinogen III. Reaction R03165 (PA1S_28445), as in step 6 of module M00121.
6. Uroporphyrinogen III <=> Precorrin 2. 2 S-Adenosyl-L-methionine + Uroporphyrinogen III <=> 2 S-Adenosyl-L-homocysteine + Precorrin 2 (R03194, EC 2.1.1.107). Catalysed by uroporphyrin-III C-methyltransferase / precorrin-2 dehydrogenase / sirohydrochlorin ferrochelatase: PA1S_12550; uroporphyrin-III C-methyltransferase: PA1S_02575, PA1S_17105; uroporphyrin-III C-methyltransferase: PA1S_28440.
7. Precorrin 2 <=> Sirohydrochlorin. Precorrin 2 + NAD+ <=> Sirohydrochlorin + NADH + H+ (R03947, EC 1.3.1.76). Catalysed by uroporphyrin-III C-methyltransferase / precorrin-2 dehydrogenase / sirohydrochlorin ferrochelatase: PA1S_12550.
8. Sirohydrochlorin <=> Siroheme. Siroheme + 2 H+ <=> Fe2+ + Sirohydrochlorin (R02864, EC 4.99.1.4). Catalysed by uroporphyrin-III C-methyltransferase / precorrin-2 dehydrogenase / sirohydrochlorin ferrochelatase: PA1S_12550.

Pyocyanine biosynthesis, chorismate => pyocyanine (module M00835, complete in this genome):
1. Chorismate <=> 2-Amino-2-deoxyisochorismate. 2-Amino-2-deoxyisochorismate + L-Glutamate <=> Chorismate + L-Glutamine (R08956, EC 2.6.1.86). Catalysed by 2-amino-4-deoxychorismate synthase: PA1S_03750, PA1S_16425.
2. 2-Amino-2-deoxyisochorismate <=> (5S,6S)-6-Amino-5-hydroxycyclohexa-1,3-diene-1-carboxylate. 2-Amino-2-deoxyisochorismate + H2O <=> (5S,6S)-6-Amino-5-hydroxycyclohexa-1,3-diene-1-carboxylate + Pyruvate (R11463, EC 3.3.2.15). Catalysed by trans-2,3-dihydro-3-hydroxyanthranilic acid synthase: PA1S_03755, PA1S_16430.
3. (5S,6S)-6-Amino-5-hydroxycyclohexa-1,3-diene-1-carboxylate <=> (1R,6S)-6-Amino-5-oxocyclohex-2-ene-1-carboxylate (R09707, EC 5.3.3.17). Catalysed by trans-2,3-dihydro-3-hydroxyanthranilate isomerase: PA1S_03745, PA1S_16420, PA1S_25575.
4. (1R,6S)-6-Amino-5-oxocyclohex-2-ene-1-carboxylate <=> (1R,5aS,6R)-4a-Hydroxy-1,4,4a,5,5a,6,9,10a-octahydrophenazine-1,6-dicarboxylate. 2 (1R,6S)-6-Amino-5-oxocyclohex-2-ene-1-carboxylate <=> (1R,5aS,6R)-4a-Hydroxy-1,4,4a,5,5a,6,9,10a-octahydrophenazine-1,6-dicarboxylate + H2O (R11568). Catalysed by phenazine biosynthesis protein: PA1S_03765, PA1S_03770, PA1S_16440, PA1S_16445.
5. (1R,5aS,6R)-4a-Hydroxy-1,4,4a,5,5a,6,9,10a-octahydrophenazine-1,6-dicarboxylate <=> (1R,6R)-1,4,5,5a,6,9-Hexahydrophenazine-1,6-dicarboxylate. (1R,5aS,6R)-4a-Hydroxy-1,4,4a,5,5a,6,9,10a-octahydrophenazine-1,6-dicarboxylate <=> (1R,6R)-1,4,5,5a,6,9-Hexahydrophenazine-1,6-dicarboxylate + H2O (R11569). Catalysed by phenazine biosynthesis protein: PA1S_03765, PA1S_03770, PA1S_16440, PA1S_16445.
6. (1R,6R)-1,4,5,5a,6,9-Hexahydrophenazine-1,6-dicarboxylate => (1R,10aS)-1,4,10,10a-Tetrahydrophenazine-1-carboxylate. (1R,6R)-1,4,5,5a,6,9-Hexahydrophenazine-1,6-dicarboxylate + Oxygen <=> (1R,10aS)-1,4,10,10a-Tetrahydrophenazine-1-carboxylate + Hydrogen peroxide + CO2 (R11570). Non-enzymatic.
7. (1R,10aS)-1,4,10,10a-Tetrahydrophenazine-1-carboxylate <=> (10aS)-10,10a-Dihydrophenazine-1-carboxylate. (1R,10aS)-1,4,10,10a-Tetrahydrophenazine-1-carboxylate + Oxygen <=> (10aS)-10,10a-Dihydrophenazine-1-carboxylate + Hydrogen peroxide (R11491, EC 1.10.3.16). Catalysed by dihydrophenazinedicarboxylate synthase: PA1S_03740, PA1S_16415.
8. (10aS)-10,10a-Dihydrophenazine-1-carboxylate <=> 5,10-Dihydrophenazine-1-carboxylate (R11576). Non-enzymatic.
9. 5,10-Dihydrophenazine-1-carboxylate => Phenazine-1-carboxylate. 5,10-Dihydrophenazine-1-carboxylate + Oxygen <=> Phenazine-1-carboxylate + Hydrogen peroxide (R11577). Non-enzymatic.
10. Phenazine-1-carboxylate <=> 5-Methylphenazine-1-carboxylate. S-Adenosyl-L-methionine + Phenazine-1-carboxylate + H+ <=> S-Adenosyl-L-homocysteine + 5-Methylphenazine-1-carboxylate (R11533, EC 2.1.1.327). Catalysed by phenazine-1-carboxylate N-methyltransferase: PA1S_03775.
11. 5-Methylphenazine-1-carboxylate <=> Pyocyanine. 5-Methylphenazine-1-carboxylate + NADH + Oxygen <=> Pyocyanine + NAD+ + CO2 + H2O (R11346, EC 1.14.13.218). Catalysed by 5-methylphenazine-1-carboxylate 1-monooxygenase: PA1S_03735.

Ubiquinone biosynthesis, O2-independent, prokaryotes, chorismate (+ polyprenyl-PP) => ubiquinol (module M00989, complete in this genome):
1. Chorismate <=> 4-Hydroxybenzoate. Reaction R01302 (PA1S_28940), as in step 1 of module M00117.
2. 4-Hydroxybenzoate + all-trans-Polyprenyl diphosphate <=> 4-Hydroxy-3-polyprenylbenzoate. Reaction R05000 (ubiA), as in step 2 of module M00117.
3. 4-Hydroxy-3-polyprenylbenzoate <=> 2-Polyprenylphenol. Reaction R04985 (PA1S_28330, PA1S_04735), as in step 3 of module M00117.
4. 2-Polyprenylphenol <=> 2-Polyprenyl-6-hydroxyphenol. 2-Polyprenylphenol + Prephenate + Acceptor <=> 2-Polyprenyl-6-hydroxyphenol + Phenylpyruvate + CO2 + Reduced acceptor (R13439, EC 1.97.1.15). Catalysed by 2-(all-trans-polyprenyl)phenol 6-hydroxylase (prephenate) UbiU: PA1S_05265; 2-(all-trans-polyprenyl)phenol 6-hydroxylase (prephenate) UbiV: PA1S_05270.
5. 2-Polyprenyl-6-hydroxyphenol <=> 2-Polyprenyl-6-methoxyphenol. Reaction R08769 (PA1S_09525, PA1S_20455), as in step 5 of module M00117.
6. 2-Polyprenyl-6-methoxyphenol <=> 2-Methoxy-6-all-trans-polyprenyl-1,4-benzoquinol. 2-Polyprenyl-6-methoxyphenol + Prephenate + Acceptor <=> 2-Methoxy-6-all-trans-polyprenyl-1,4-benzoquinol + Phenylpyruvate + CO2 + Reduced acceptor (R13440, EC 1.97.1.15). Catalysed by 2-(all-trans-polyprenyl)phenol 6-hydroxylase (prephenate) UbiU: PA1S_05265; 2-(all-trans-polyprenyl)phenol 6-hydroxylase (prephenate) UbiV: PA1S_05270.
7. 2-Methoxy-6-all-trans-polyprenyl-1,4-benzoquinol <=> 5-Methoxy-2-methyl-3-(all-trans-polyprenyl)benzene-1,4-diol. Reaction R09737 (ubiE), as in step 7 of module M00117.
8. 5-Methoxy-2-methyl-3-(all-trans-polyprenyl)benzene-1,4-diol <=> 3-Demethylubiquinol. 5-Methoxy-2-methyl-3-(all-trans-polyprenyl)benzene-1,4-diol + Prephenate + Acceptor <=> 3-Demethylubiquinol + Phenylpyruvate + CO2 + Reduced acceptor (R13441, EC 1.97.1.15). Catalysed by 2-(all-trans-polyprenyl)phenol 6-hydroxylase (prephenate) UbiU: PA1S_05265; 2-(all-trans-polyprenyl)phenol 6-hydroxylase (prephenate) UbiV: PA1S_05270.
9. 3-Demethylubiquinol <=> Ubiquinol. Reaction R12657 (PA1S_09525, PA1S_20455), as in step 9 of module M00117.

PQS (Pseudomonas quinolone signal) biosynthesis, anthranilate (+ octanoyl-CoA) => HHQ => PQS (module M01065, complete in this genome):
1. Anthranilate <=> Anthraniloyl-CoA. ATP + Anthranilate + CoA <=> AMP + Diphosphate + Anthraniloyl-CoA (R00982, EC 6.2.1.32). Catalysed by anthranilate-CoA ligase: PA1S_20990.
2. Anthraniloyl-CoA <=> S-Anthraniloyl-L-cysteinyl-protein. Anthraniloyl-CoA + L-Cysteinyl-protein <=> S-Anthraniloyl-L-cysteinyl-protein + CoA (R11586, EC 2.3.1.262). Catalysed by anthraniloyl-CoA anthraniloyltransferase: PA1S_20975.
3. S-Anthraniloyl-L-cysteinyl-protein <=> (2-Aminobenzoyl)acetyl-CoA. S-Anthraniloyl-L-cysteinyl-protein + Malonyl-CoA <=> (2-Aminobenzoyl)acetyl-CoA + CO2 + S-Anthraniloyl-L-cysteinyl-protein (R11587, EC 2.3.1.262). Catalysed by anthraniloyl-CoA anthraniloyltransferase: PA1S_20975.
4. (2-Aminobenzoyl)acetyl-CoA <=> (2-Aminobenzoyl)acetate. (2-Aminobenzoyl)acetyl-CoA + H2O <=> (2-Aminobenzoyl)acetate + CoA (R11542, EC 3.1.2.32). Catalysed by 2-aminobenzoylacetyl-CoA thioesterase: PA1S_20970.
5. New starting compound: Octanoyl-CoA <=> S-Octanoyl-L-cysteinyl-protein. Octanoyl-CoA + L-Cysteinyl-protein <=> S-Octanoyl-L-cysteinyl-protein + CoA (R10590, EC 2.3.1.230). Catalysed by 2-heptyl-4(1H)-quinolone synthase subunit PqsB: PA1S_20985; 2-heptyl-4(1H)-quinolone synthase subunit PqsC: PA1S_20980.
6. S-Octanoyl-L-cysteinyl-protein + (2-Aminobenzoyl)acetate <=> 1-(2-Aminophenyl)decane-1,3-dione. S-Octanoyl-L-cysteinyl-protein + (2-Aminobenzoyl)acetate <=> 1-(2-Aminophenyl)decane-1,3-dione + CO2 + L-Cysteinyl-protein (R11589, EC 2.3.1.230). Catalysed by 2-heptyl-4(1H)-quinolone synthase subunit PqsB: PA1S_20985; 2-heptyl-4(1H)-quinolone synthase subunit PqsC: PA1S_20980.
7. 1-(2-Aminophenyl)decane-1,3-dione <=> 2-Heptyl-4(1H)-quinolone. 1-(2-Aminophenyl)decane-1,3-dione <=> 2-Heptyl-4(1H)-quinolone + H2O (R11590, EC 2.3.1.230). Catalysed by 2-heptyl-4(1H)-quinolone synthase subunit PqsB: PA1S_20985; 2-heptyl-4(1H)-quinolone synthase subunit PqsC: PA1S_20980.
8. 2-Heptyl-4(1H)-quinolone <=> 2-Heptyl-3-hydroxy-quinolone. 2-Heptyl-4(1H)-quinolone + NADH + H+ + Oxygen <=> 2-Heptyl-3-hydroxy-quinolone + NAD+ + H2O (R10467, EC 1.14.13.182). Catalysed by 2-heptyl-3-hydroxy-4(1H)-quinolone synthase: PA1S_12675.

Shikimate pathway, phosphoenolpyruvate + erythrose-4P => chorismate (module M00022, complete in this genome):
1. Phosphoenolpyruvate + D-Erythrose 4-phosphate <=> 2-Dehydro-3-deoxy-D-arabino-heptonate 7-phosphate. Phosphoenolpyruvate + D-Erythrose 4-phosphate + H2O <=> 2-Dehydro-3-deoxy-D-arabino-heptonate 7-phosphate + Orthophosphate (R01826, EC 2.5.1.54). Catalysed by 3-deoxy-7-phosphoheptulonate synthase: PA1S_03760, PA1S_10685, PA1S_11200, PA1S_16435, PA1S_17255.
2. 2-Dehydro-3-deoxy-D-arabino-heptonate 7-phosphate <=> 3-Dehydroquinate. 2-Dehydro-3-deoxy-D-arabino-heptonate 7-phosphate <=> 3-Dehydroquinate + Orthophosphate (R03083, EC 4.2.3.4). Catalysed by 3-dehydroquinate synthase: PA1S_27310.
3. 3-Dehydroquinate <=> 3-Dehydroshikimate. 3-Dehydroquinate <=> 3-Dehydroshikimate + H2O (R03084, EC 4.2.1.10). Catalysed by 3-dehydroquinate dehydratase II: PA1S_01260, PA1S_26335.
4. 3-Dehydroshikimate <=> Shikimate. Shikimate + NADP+ <=> 3-Dehydroshikimate + NADPH + H+ (R02413, EC 1.1.1.25). Catalysed by shikimate dehydrogenase: aroE (PA1S_00125).
5. Shikimate <=> Shikimate 3-phosphate. ATP + Shikimate <=> ADP + Shikimate 3-phosphate (R02412, EC 2.7.1.71). Catalysed by shikimate kinase: aroK (PA1S_27315).
6. Shikimate 3-phosphate <=> 5-O-(1-Carboxyvinyl)-3-phosphoshikimate. Phosphoenolpyruvate + Shikimate 3-phosphate <=> Orthophosphate + 5-O-(1-Carboxyvinyl)-3-phosphoshikimate (R03460, EC 2.5.1.19). Catalysed by cyclohexadieny/prephenate dehydrogenase / 3-phosphoshikimate 1-carboxyvinyltransferase: PA1S_09560.
7. 5-O-(1-Carboxyvinyl)-3-phosphoshikimate <=> Chorismate. 5-O-(1-Carboxyvinyl)-3-phosphoshikimate <=> Chorismate + Orthophosphate (R01714, EC 4.2.3.5). Catalysed by chorismate synthase: PA1S_17605.

Tryptophan biosynthesis, chorismate => tryptophan (module M00023, complete in this genome):
1. Chorismate <=> Anthranilate. Chorismate + Ammonia <=> Anthranilate + Pyruvate + H2O (R00985, EC 4.1.3.27). Catalysed by anthranilate synthase component I: PA1S_03085, PA1S_20965; anthranilate synthase component II: PA1S_03275, PA1S_20960. Alternatively: Chorismate + L-Glutamine <=> Anthranilate + Pyruvate + L-Glutamate (R00986, EC 4.1.3.27). Catalysed by anthranilate synthase component I: PA1S_03085, PA1S_20965; anthranilate synthase component II: PA1S_03275, PA1S_20960.
2. Anthranilate <=> N-(5-Phospho-D-ribosyl)anthranilate. N-(5-Phospho-D-ribosyl)anthranilate + Diphosphate <=> Anthranilate + 5-Phospho-alpha-D-ribose 1-diphosphate (R01073, EC 2.4.2.18). Catalysed by anthranilate phosphoribosyltransferase: trpD (PA1S_03280).
3. N-(5-Phospho-D-ribosyl)anthranilate <=> 1-(2-Carboxyphenylamino)-1-deoxy-D-ribulose 5-phosphate (R03509, EC 5.3.1.24). Catalysed by phosphoribosylanthranilate isomerase: PA1S_09800.
4. 1-(2-Carboxyphenylamino)-1-deoxy-D-ribulose 5-phosphate <=> Indoleglycerol phosphate. 1-(2-Carboxyphenylamino)-1-deoxy-D-ribulose 5-phosphate <=> Indoleglycerol phosphate + CO2 + H2O (R03508, EC 4.1.1.48). Catalysed by indole-3-glycerol phosphate synthase: trpC (PA1S_03285).
5. Indoleglycerol phosphate <=> L-Tryptophan. L-Serine + Indoleglycerol phosphate <=> L-Tryptophan + D-Glyceraldehyde 3-phosphate + H2O (R02722, EC 4.2.1.20). Catalysed by tryptophan synthase alpha chain: trpA (PA1S_00180); tryptophan synthase beta chain: PA1S_00185.

Threonine biosynthesis, aspartate => homoserine => threonine (module M00018, complete in this genome):
1. L-Aspartate <=> 4-Phospho-L-aspartate. ATP + L-Aspartate <=> ADP + 4-Phospho-L-aspartate (R00480, EC 2.7.2.4). Catalysed by aspartate kinase: PA1S_21920.
2. 4-Phospho-L-aspartate <=> L-Aspartate 4-semialdehyde. L-Aspartate 4-semialdehyde + Orthophosphate + NADP+ <=> 4-Phospho-L-aspartate + NADPH + H+ (R02291, EC 1.2.1.11). Catalysed by aspartate-semialdehyde dehydrogenase: PA1S_09780.
3. L-Aspartate 4-semialdehyde <=> L-Homoserine. L-Homoserine + NAD+ <=> L-Aspartate 4-semialdehyde + NADH + H+ (R01773, EC 1.1.1.3). Catalysed by homoserine dehydrogenase: PA1S_06410. Alternatively: L-Homoserine + NADP+ <=> L-Aspartate 4-semialdehyde + NADPH + H+ (R01775, EC 1.1.1.3). Catalysed by homoserine dehydrogenase: PA1S_06410.
4. L-Homoserine <=> O-Phospho-L-homoserine. ATP + L-Homoserine <=> ADP + O-Phospho-L-homoserine (R01771, EC 2.7.1.39). Catalysed by phosphoserine / homoserine phosphotransferase: thrH (PA1S_17215); homoserine kinase type II: PA1S_29665.
5. O-Phospho-L-homoserine <=> L-Threonine. O-Phospho-L-homoserine + H2O <=> L-Threonine + Orthophosphate (R01466, EC 4.2.3.1). Catalysed by threonine synthase: PA1S_06415.

Pantothenate biosynthesis, valine/L-aspartate => pantothenate (module M00119, complete in this genome):
1. L-Valine <=> 3-Methyl-2-oxobutanoic acid. Reaction R01214 (PA1S_27185), as in step 5 of module M00019.
2. 3-Methyl-2-oxobutanoic acid <=> 2-Dehydropantoate. 5,10-Methylenetetrahydrofolate + 3-Methyl-2-oxobutanoic acid + H2O <=> Tetrahydrofolate + 2-Dehydropantoate (R01226, EC 2.1.2.11). Catalysed by 3-methyl-2-oxobutanoate hydroxymethyltransferase: PA1S_18025, panB (PA1S_25645).
3. 2-Dehydropantoate <=> (R)-Pantoate. (R)-Pantoate + NADP+ <=> 2-Dehydropantoate + NADPH + H+ (R02472, EC 1.1.1.169). Catalysed by 2-dehydropantoate 2-reductase: PA1S_17240, PA1S_23885.
4. New starting compound: L-Aspartate <=> beta-Alanine. L-Aspartate <=> beta-Alanine + CO2 (R00489, EC 4.1.1.11). Catalysed by aspartate 1-decarboxylase: PA1S_25655.
5. (R)-Pantoate + beta-Alanine <=> Pantothenate. ATP + (R)-Pantoate + beta-Alanine <=> AMP + Diphosphate + Pantothenate (R02473, EC 6.3.2.1). Catalysed by pantoate--beta-alanine ligase: PA1S_25650.

Leucine biosynthesis, 2-oxoisovalerate => 2-oxoisocaproate (module M00432, complete in this genome):
1. 3-Methyl-2-oxobutanoic acid + Acetyl-CoA <=> alpha-Isopropylmalate. alpha-Isopropylmalate + CoA <=> Acetyl-CoA + 3-Methyl-2-oxobutanoic acid + H2O (R01213, EC 2.3.3.13). Catalysed by 2-isopropylmalate synthase: PA1S_06095.
2. alpha-Isopropylmalate <=> (2R,3S)-3-Isopropylmalate. alpha-Isopropylmalate <=> 2-Isopropylmaleate + H2O (R03968, EC 4.2.1.33). Catalysed by 3-isopropylmalate/(R)-2-methylmalate dehydratase large subunit: PA1S_09760; 3-isopropylmalate/(R)-2-methylmalate dehydratase small subunit: PA1S_09765. Then: (2R,3S)-3-Isopropylmalate <=> 2-Isopropylmaleate + H2O (R04001, EC 4.2.1.33). Catalysed by 3-isopropylmalate/(R)-2-methylmalate dehydratase large subunit: PA1S_09760; 3-isopropylmalate/(R)-2-methylmalate dehydratase small subunit: PA1S_09765.
3. (2R,3S)-3-Isopropylmalate => 4-Methyl-2-oxopentanoate. (2R,3S)-3-Isopropylmalate + NAD+ <=> (2S)-2-Isopropyl-3-oxosuccinate + NADH + H+ (R04426, EC 1.1.1.85). Catalysed by 3-isopropylmalate dehydrogenase: PA1S_09775. Then: 4-Methyl-2-oxopentanoate + CO2 <=> (2S)-2-Isopropyl-3-oxosuccinate (R01652). Non-enzymatic.

dTDP-L-Rha biosynthesis, Glc-1P => dTDP-L-Rha (module M00793, complete in this genome):
1. D-Glucose 1-phosphate <=> dTDP-glucose. dTTP + D-Glucose 1-phosphate <=> Diphosphate + dTDP-glucose (R02328, EC 2.7.7.24). Catalysed by glucose-1-phosphate thymidylyltransferase: PA1S_27955.
2. dTDP-glucose <=> dTDP-4-oxo-6-deoxy-D-glucose. dTDP-glucose <=> dTDP-4-oxo-6-deoxy-D-glucose + H2O (R06513, EC 4.2.1.46). Catalysed by dTDP-glucose 4,6-dehydratase: PA1S_27945.
3. dTDP-4-oxo-6-deoxy-D-glucose <=> dTDP-4-dehydro-beta-L-rhamnose (R06514, EC 5.1.3.13). Catalysed by dTDP-4-dehydrorhamnose 3,5-epimerase: PA1S_27960.
4. dTDP-4-dehydro-beta-L-rhamnose <=> dTDP-L-rhamnose. dTDP-L-rhamnose + NADP+ <=> dTDP-4-dehydro-beta-L-rhamnose + NADPH + H+ (R02777, EC 1.1.1.133). Catalysed by dTDP-4-dehydrorhamnose reductase: PA1S_04485, PA1S_27950.

Phenylalanine biosynthesis, chorismate => phenylpyruvate => phenylalanine (module M00024, complete in this genome):
1. Chorismate <=> Prephenate (R01715, EC 5.4.99.5). Catalysed by chorismate mutase: PA1S_28065; chorismate mutase / prephenate dehydratase: PA1S_09550.
2. Prephenate <=> Phenylpyruvate. Prephenate <=> Phenylpyruvate + H2O + CO2 (R01373, EC 4.2.1.51, 4.2.1.91). Catalysed by cyclohexadienyl dehydratase: PA1S_07940; chorismate mutase / prephenate dehydratase: PA1S_09550.
3. Phenylpyruvate <=> L-Phenylalanine. L-Phenylalanine + 2-Oxoglutarate <=> Phenylpyruvate + L-Glutamate (R00694, EC 2.6.1.1, 2.6.1.57, 2.6.1.9). Catalysed by aspartate aminotransferase: PA1S_22090; histidinol-phosphate aminotransferase: PA1S_09555, PA1S_12985, PA1S_24135; aromatic-amino-acid transaminase: PA1S_09650.

Tyrosine biosynthesis, chorismate => arogenate => tyrosine (module M00040, complete in this genome):
1. Chorismate <=> Prephenate. Reaction R01715 (PA1S_28065, PA1S_09550), as in step 1 of module M00024.
2. Prephenate <=> L-Arogenate. Oxaloacetate + L-Arogenate <=> L-Aspartate + Prephenate (R01731, EC 2.6.1.57). Catalysed by aromatic-amino-acid transaminase: PA1S_09650.
3. L-Arogenate <=> L-Tyrosine. L-Arogenate + NAD+ <=> L-Tyrosine + CO2 + NADH + H+ (R00732, EC 1.3.1.43). Catalysed by cyclohexadieny/prephenate dehydrogenase / 3-phosphoshikimate 1-carboxyvinyltransferase: PA1S_09560.

Cysteine biosynthesis, serine => cysteine (module M00021, complete in this genome):
1. L-Serine <=> O-Acetyl-L-serine. L-Serine + Acetyl-CoA <=> O-Acetyl-L-serine + CoA (R00586, EC 2.3.1.30). Catalysed by serine O-acetyltransferase: PA1S_05975.
2. O-Acetyl-L-serine + Hydrogen sulfide <=> L-Cysteine. O-Acetyl-L-serine + Hydrogen sulfide <=> L-Cysteine + Acetate (R00897, EC 2.5.1.47). Catalysed by cysteine synthase: PA1S_12035.
